Nitrogen metabolism in Blautia hydrogenotrophica
Subsystem of 53443.0 (lanl/friendlyNets), a genome-scale metabolic model of Blautia hydrogenotrophica. It holds 4 reactions and 3 genes.
The model file names no subsystems; reactions are grouped by the subsystem or pathway that their identifiers have in BiGG, VMH, KEGG or MetaCyc, so a group may be only a fragment of its pathway.

reaction | equation | compartment | EC | gene rule | PMID
rxn00568_c0: ammonium-hydroxide:NADP+ oxidoreductase | Nitrite + 3 NADH + 5 H+ → 2 H2O + 3 NAD + NH3 | cytosol | 1.6.6.-, 1.7.1.15, 1.7.1.4 | WP_005949737.1 or WP_005949739.1 | -
rxn00109_c0: ammonia:NAD+ oxidoreductase | H2O + NAD + NH3 ⇌ Hydroxylamine + NADH + 2 H+ | cytosol | 1.7.1.10, 1.7.99.1 | WP_005950274.1 | -
rxn00569_c0: Nitrite reductase (NAD(P)H) | 3 NADPH + 5 H+ + Nitrite → 2 H2O + 3 NADP + NH3 | cytosol | 1.7.1.4 | WP_005949737.1 or WP_005949739.1 | -
rxn05064_c0: carbamate hydro-lyase | Carbamate + 2 H+ → CO2 + NH3 | cytosol | 3.5.1.110, 4.2.1.104 | - | -